Glycolysis / Gluconeogenesis in an organism or community that the file does not name
Subsystem of Model Exported from COBRA Toolbox (emilpaulitz/PCM), a genome-scale metabolic model of an organism or community that the file does not name. It holds 14 reactions and 32 genes.

reaction | equation | compartment | EC | gene rule | PMID
R00658: 2-phospho-D-glycerate hydro-lyase (phosphoenolpyruvate-forming) | 2-Phosphoglycerate <=> H2O, water + Phosphoenolpyruvate | chloroplast | 4.2.1.11 | ATAre_6_1G65710 | -
R00710: acetaldehyde:NAD+ oxidoreductase | H2O, water + NAD+ + Acetaldehyde => NADH + Acetate + 2 H+, proton | chloroplast | 1.2.1.3, 1.2.1.5 | At4g34240 | -
R00235: Acetate:CoA ligase (AMP-forming) | Adenosine 5-triphosphate + CoA + Acetate => Diphosphate, Pyrophosphate + Adenosine 5-monophosphate + [FA0705] CoA 2:0 [Acetyl coenzyme A] | chloroplast | 6.2.1.1 | - | -
R00006: pyruvate:pyruvate acetaldehydetransferase (decarboxylating); | 2 Pyruvate + H+, proton => CO2, carbon dioxide + 2-Acetolactate | chloroplast | 2.2.1.6 | ATAre_6_3G43890 | -
R00756: ATP:D-fructose-6-phosphate 1-phosphotransferase | Adenosine 5-triphosphate + H+, proton + D-Fructose 6-phosphate => Adenosine 5-diphosphate + Fructose 1,6-bisphosphate | chloroplast | 2.7.1.11 | ATAre_6_2G22060 or ATAre_6_5G59660 | -
PyrK_h: Pyr kinase | Adenosine 5-diphosphate + Phosphoenolpyruvate + H+, proton => Adenosine 5-triphosphate + Pyruvate | chloroplast | 2.7.1.40 | (ATAre_6_1G38800 and ATAre_6_3G32050) or (ATAre_6_3G32050 and ATAre_6_5G51160) | -
R00199: ATP:pyruvate,water phosphotransferase | H2O, water + Adenosine 5-triphosphate + Pyruvate => Orthophosphate + Adenosine 5-monophosphate + Phosphoenolpyruvate + 2 H+, proton | chloroplast | 2.7.9.2 | GRMZM2G412611_T01.CDS | -
R00959: alpha-D-Glucose 1-phosphate 1,6-phosphomutase | 2 H+, proton + Glucose 1-phosphate <=> alpha-D-Glucose 6-phosphate | chloroplast | 5.4.2.2 | ATAre_6_5G50090 | -
R00711: acetaldehyde:NADP+ oxidoreductase | H2O, water + NADP+ + Acetaldehyde => NADPH + Acetate + 2 H+, proton | chloroplast | 1.2.1.4, 1.2.1.5 | - | -
R01058: D-glyceraldehyde 3-phosphate:NADP+ oxidoreductase | H2O, water + NADP+ + Glyceraldehyde 3-phosphate => NADPH + 2 H+, proton + 3-Phosphoglycerate | chloroplast | 1.2.1.9, 1.2.1.90 | - | -
R01518: D-phosphoglycerate 2,3-phosphomutase | 2-Phosphoglycerate <=> 3-Phosphoglycerate | chloroplast | 5.4.2.11, 5.4.2.12 | ATAre_6_1G30420 or ATAre_6_1G69540 | -
R01015: D-glyceraldehyde-3-phosphate aldose-ketose-isomerase | Glyceraldehyde 3-phosphate <=> Dihydroxyacetone phosphate | chloroplast | 5.3.1.1 | ATAre_6_2G20960 | -
R01602: D-glucose 1-epimerase | alpha-D-Glucose <=> beta-D-Glucose | chloroplast | 5.1.3.3 | GRMZM2G047592_T01.CDS or GRMZM2G047592_T02.CDS or GRMZM2G047592_T03.CDS or GRMZM2G041356_T02.CDS or GRMZM5G898915_T05.CDS or GRMZM2G100452_T01.CDS or GRMZM2G125233_T02.CDS or GRMZM2G092621_T01.CDS or GRMZM2G041356_T01.CDS or GRMZM2G125233_T01.CDS or GRMZM5G898915_T01.CDS or GRMZM2G315401_T02.CDS or GRMZM5G898915_T02.CDS or GRMZM2G315401_T01.CDS or GRMZM2G056629_T01.CDS or GRMZM5G898915_T04.CDS or GRMZM2G056629_T02.CDS or GRMZM2G056629_T03.CDS or GRMZM5G898915_T03.CDS | -
R00755: rxn00544 | ThPP, Thiamine pyrophosphate + Acetaldehyde => 2-(alpha-Hydroxyethyl)thiamine diphosphate | chloroplast | 4.1.1.1 | unknown gene | -